A KEGG organism pathway
Organism: Phocaeicola vulgatus (Prokaryotes > Bacteria > Bacteroidota > Phocaeicola)
Projected from a reference pathway through KEGG orthologs, so not all of it need apply to this organism.

## Reaction sequence 1
1. Cob(II)yrinate a,c diamide => Adenosyl cobyrinate a,c diamide. 2 ATP + 2 Cob(II)yrinate a,c diamide + [Reduced NADPH---hemoprotein reductase] <=> 2 Triphosphate + 2 Adenosyl cobyrinate a,c diamide + [Oxidized NADPH---hemoprotein reductase] (R12184, EC 2.5.1.17). Catalysed by cob(I)alamin adenosyltransferase: BVU_1468, BVU_3114.
2. Adenosyl cobyrinate a,c diamide => Adenosyl cobyrinate hexaamide. Adenosyl cobyrinate a,c diamide + 4 L-Glutamine + 4 ATP + 4 H2O <=> Adenosyl cobyrinate hexaamide + 4 L-Glutamate + 4 Orthophosphate + 4 ADP (R05225, EC 6.3.5.10). Catalysed by adenosylcobyric acid synthase: BVU_3115.
3. Adenosyl cobyrinate hexaamide => Adenosyl cobinamide. ATP + Adenosyl cobyrinate hexaamide + (R)-1-Aminopropan-2-ol <=> ADP + Orthophosphate + Adenosyl cobinamide (R07302, EC 6.3.1.10). Catalysed by adenosylcobinamide-phosphate synthase: BVU_3117.
4. Adenosyl cobinamide => Adenosyl cobinamide phosphate. Adenosyl cobinamide + ATP <=> Adenosyl cobinamide phosphate + ADP (R05221, EC 2.7.1.156). Catalysed by adenosylcobinamide kinase / adenosylcobinamide-phosphate guanylyltransferase: BVU_3151. Alternatively: Adenosyl cobinamide + GTP <=> Adenosyl cobinamide phosphate + GDP (R06558, EC 2.7.1.156). Catalysed by adenosylcobinamide kinase / adenosylcobinamide-phosphate guanylyltransferase: BVU_3151.
* Alternative to steps 3-4: Adenosyl cobyrinate hexaamide => Adenosyl cobinamide phosphate. Adenosyl cobyrinate hexaamide + D-1-Aminopropan-2-ol O-phosphate + ATP <=> Adenosyl cobinamide phosphate + ADP + Orthophosphate (R06529, EC 6.3.1.10). Catalysed by adenosylcobinamide-phosphate synthase: BVU_3117.
5. Adenosyl cobinamide phosphate => Adenosine-GDP-cobinamide. Adenosyl cobinamide phosphate + GTP <=> Adenosine-GDP-cobinamide + Diphosphate (R05222, EC 2.7.7.62). Catalysed by adenosylcobinamide kinase / adenosylcobinamide-phosphate guanylyltransferase: BVU_3151.
6. New starting compound: Dimethylbenzimidazole => N1-(5-Phospho-alpha-D-ribosyl)-5,6-dimethylbenzimidazole. Nicotinate D-ribonucleotide + Dimethylbenzimidazole <=> Nicotinate + N1-(5-Phospho-alpha-D-ribosyl)-5,6-dimethylbenzimidazole + H+ (R04148, EC 2.4.2.21). Catalysed by nicotinate-nucleotide--dimethylbenzimidazole phosphoribosyltransferase: BVU_3150.
7. N1-(5-Phospho-alpha-D-ribosyl)-5,6-dimethylbenzimidazole => alpha-Ribazole. N1-(5-Phospho-alpha-D-ribosyl)-5,6-dimethylbenzimidazole + H2O <=> alpha-Ribazole + Orthophosphate (R04594, EC 3.1.3.73). Catalysed by alpha-ribazole phosphatase: BVU_3148.
8. Adenosine-GDP-cobinamide + alpha-Ribazole => Cobamide coenzyme. Cobamide coenzyme + GMP <=> Adenosine-GDP-cobinamide + alpha-Ribazole (R05223, EC 2.7.8.26). Catalysed by adenosylcobinamide-GDP ribazoletransferase: BVU_3149.

## Reaction sequence 2
1. Malonyl-[acyl-carrier protein] => Malonyl-[acp] methyl ester. S-Adenosyl-L-methionine + Malonyl-[acyl-carrier protein] <=> S-Adenosyl-L-homocysteine + Malonyl-[acp] methyl ester (R09543, EC 2.1.1.197). Catalysed by malonyl-CoA O-methyltransferase: BVU_2782.
2. Malonyl-[acp] methyl ester => 3-Ketoglutaryl-[acp] methyl ester. Malonyl-[acp] methyl ester + Malonyl-[acyl-carrier protein] <=> 3-Ketoglutaryl-[acp] methyl ester + CO2 + Acyl-carrier protein (R10115, EC 2.3.1.179, 2.3.1.41). Catalysed by 3-oxoacyl-[acyl-carrier-protein] synthase I: BVU_1012, BVU_1018; 3-oxoacyl-[acyl-carrier-protein] synthase II: BVU_1050.
3. 3-Ketoglutaryl-[acp] methyl ester => 3-Hydroxyglutaryl-[acp] methyl ester. 3-Ketoglutaryl-[acp] methyl ester + NADPH + H+ <=> 3-Hydroxyglutaryl-[acp] methyl ester + NADP+ (R10116, EC 1.1.1.100). Catalysed by 3-oxoacyl-[acyl-carrier protein] reductase: BVU_0384, BVU_1011.
4. 3-Hydroxyglutaryl-[acp] methyl ester => Enoylglutaryl-[acp] methyl ester. 3-Hydroxyglutaryl-[acp] methyl ester <=> Enoylglutaryl-[acp] methyl ester + H2O (R10117, EC 4.2.1.59). Catalysed by 3-hydroxyacyl-[acyl-carrier-protein] dehydratase: BVU_1026.
5. Enoylglutaryl-[acp] methyl ester => Glutaryl-[acp] methyl ester. Enoylglutaryl-[acp] methyl ester + NADPH + H+ <=> Glutaryl-[acp] methyl ester + NADP+ (R10118, EC 1.3.1.10). Catalysed by enoyl-[acyl-carrier protein] reductase I: BVU_1986.
6. Glutaryl-[acp] methyl ester => 3-Ketopimeloyl-[acp] methyl ester. Glutaryl-[acp] methyl ester + Malonyl-[acyl-carrier protein] <=> 3-Ketopimeloyl-[acp] methyl ester + CO2 + Acyl-carrier protein (R10119, EC 2.3.1.179, 2.3.1.41). Catalysed by 3-oxoacyl-[acyl-carrier-protein] synthase I: BVU_1012, BVU_1018; 3-oxoacyl-[acyl-carrier-protein] synthase II: BVU_1050.
7. 3-Ketopimeloyl-[acp] methyl ester => 3-Hydroxypimeloyl-[acp] methyl ester. 3-Ketopimeloyl-[acp] methyl ester + NADPH + H+ <=> 3-Hydroxypimeloyl-[acp] methyl ester + NADP+ (R10120, EC 1.1.1.100). Catalysed by 3-oxoacyl-[acyl-carrier protein] reductase: BVU_0384, BVU_1011.
8. 3-Hydroxypimeloyl-[acp] methyl ester => Enoylpimeloyl-[acp] methyl ester. 3-Hydroxypimeloyl-[acp] methyl ester <=> Enoylpimeloyl-[acp] methyl ester + H2O (R10121, EC 4.2.1.59). Catalysed by 3-hydroxyacyl-[acyl-carrier-protein] dehydratase: BVU_1026.
9. Enoylpimeloyl-[acp] methyl ester => Pimeloyl-[acyl-carrier protein] methyl ester. Enoylpimeloyl-[acp] methyl ester + NADPH + H+ <=> Pimeloyl-[acyl-carrier protein] methyl ester + NADP+ (R10122, EC 1.3.1.10). Catalysed by enoyl-[acyl-carrier protein] reductase I: BVU_1986.
10. Pimeloyl-[acyl-carrier protein] methyl ester => Pimeloyl-[acyl-carrier protein]. Pimeloyl-[acyl-carrier protein] methyl ester + H2O <=> Pimeloyl-[acyl-carrier protein] + Methanol (R09725, EC 3.1.1.85). Catalysed by pimeloyl-[acyl-carrier protein] methyl ester esterase: BVU_2781.

## Reaction sequence 3
1. GTP => 2,5-Diamino-6-(5-phospho-D-ribosylamino)pyrimidin-4(3H)-one. GTP + 4 H2O <=> Formate + 2,5-Diamino-6-(5-phospho-D-ribosylamino)pyrimidin-4(3H)-one + 2 Orthophosphate (R00425, EC 3.5.4.25). Catalysed by 3,4-dihydroxy 2-butanone 4-phosphate synthase / GTP cyclohydrolase II: BVU_0143.
2. 2,5-Diamino-6-(5-phospho-D-ribosylamino)pyrimidin-4(3H)-one => 5-Amino-6-(5'-phosphoribosylamino)uracil. 2,5-Diamino-6-(5-phospho-D-ribosylamino)pyrimidin-4(3H)-one + H2O <=> 5-Amino-6-(5'-phosphoribosylamino)uracil + Ammonia (R03459, EC 3.5.4.26). Catalysed by diaminohydroxyphosphoribosylaminopyrimidine deaminase / 5-amino-6-(5-phosphoribosylamino)uracil reductase: BVU_0864.
3. 5-Amino-6-(5'-phosphoribosylamino)uracil => 5-Amino-6-(5'-phospho-D-ribitylamino)uracil. 5-Amino-6-(5'-phospho-D-ribitylamino)uracil + NADP+ <=> 5-Amino-6-(5'-phosphoribosylamino)uracil + NADPH + H+ (R03458, EC 1.1.1.193). Catalysed by diaminohydroxyphosphoribosylaminopyrimidine deaminase / 5-amino-6-(5-phosphoribosylamino)uracil reductase: BVU_0864.
4. 5-Amino-6-(5'-phospho-D-ribitylamino)uracil => 5-Amino-6-(1-D-ribitylamino)uracil. 5-Amino-6-(5'-phospho-D-ribitylamino)uracil + H2O <=> 5-Amino-6-(1-D-ribitylamino)uracil + Orthophosphate (R07280, EC 3.1.3.104). Catalysed by 5-amino-6-(5-phospho-D-ribitylamino)uracil phosphatase: BVU_3160.
5. New starting compound: D-Ribulose 5-phosphate => L-3,4-Dihydroxybutan-2-one 4-phosphate. D-Ribulose 5-phosphate <=> L-3,4-Dihydroxybutan-2-one 4-phosphate + Formate (R07281, EC 4.1.99.12). Catalysed by 3,4-dihydroxy 2-butanone 4-phosphate synthase: BVU_0361; 3,4-dihydroxy 2-butanone 4-phosphate synthase / GTP cyclohydrolase II: BVU_0143.
6. 5-Amino-6-(1-D-ribitylamino)uracil + L-3,4-Dihydroxybutan-2-one 4-phosphate => 6,7-Dimethyl-8-(D-ribityl)lumazine. 5-Amino-6-(1-D-ribitylamino)uracil + L-3,4-Dihydroxybutan-2-one 4-phosphate <=> 6,7-Dimethyl-8-(D-ribityl)lumazine + 2 H2O + Orthophosphate (R04457, EC 2.5.1.78). Catalysed by 6,7-dimethyl-8-ribityllumazine synthase: BVU_2618.
7. 6,7-Dimethyl-8-(D-ribityl)lumazine => Riboflavin. 2 6,7-Dimethyl-8-(D-ribityl)lumazine <=> Riboflavin + 5-Amino-6-(1-D-ribitylamino)uracil (R00066, EC 2.5.1.9). Catalysed by riboflavin synthase: BVU_2721.
8. Riboflavin => FMN. ATP + Riboflavin <=> ADP + FMN (R00549, EC 2.7.1.26). Catalysed by riboflavin kinase / FMN adenylyltransferase: BVU_1300.
9. FMN => FAD. ATP + FMN <=> Diphosphate + FAD (R00161, EC 2.7.7.2). Catalysed by riboflavin kinase / FMN adenylyltransferase: BVU_1300.

## Reaction sequence 4 (genes listed for only part of it)
1. GTP => Formamidopyrimidine nucleoside triphosphate. GTP + H2O <=> Formamidopyrimidine nucleoside triphosphate (R00428, EC 3.5.4.16). Catalysed by GTP cyclohydrolase IA: BVU_0464.
2. Formamidopyrimidine nucleoside triphosphate => 2,5-Diaminopyrimidine nucleoside triphosphate. Formamidopyrimidine nucleoside triphosphate + H2O <=> 2,5-Diaminopyrimidine nucleoside triphosphate + Formate (R05046, EC 3.5.4.16). Catalysed by GTP cyclohydrolase IA: BVU_0464.
3. 2,5-Diaminopyrimidine nucleoside triphosphate <=> 2,5-Diamino-6-(5'-triphosphoryl-3',4'-trihydroxy-2'-oxopentyl)-amino-4-oxopyrimidine (R05048, EC 3.5.4.16). Catalysed by GTP cyclohydrolase IA: BVU_0464.
4. 2,5-Diamino-6-(5'-triphosphoryl-3',4'-trihydroxy-2'-oxopentyl)-amino-4-oxopyrimidine => 7,8-Dihydroneopterin 3'-triphosphate. 7,8-Dihydroneopterin 3'-triphosphate + H2O <=> 2,5-Diamino-6-(5'-triphosphoryl-3',4'-trihydroxy-2'-oxopentyl)-amino-4-oxopyrimidine (R04639, EC 3.5.4.16). Catalysed by GTP cyclohydrolase IA: BVU_0464.
5. 7,8-Dihydroneopterin 3'-triphosphate => Dihydroneopterin phosphate. Reaction R04638. No gene is listed for this step.
6. Dihydroneopterin phosphate => 7,8-Dihydroneopterin. Reaction R04621. No gene is listed for this step.
* Alternative to steps 5-6: 7,8-Dihydroneopterin 3'-triphosphate => 7,8-Dihydroneopterin. 7,8-Dihydroneopterin 3'-triphosphate + 3 H2O <=> 7,8-Dihydroneopterin + 3 Orthophosphate (R04620, EC 3.1.3.1). Catalysed by alkaline phosphatase: BVU_1493.
7. 7,8-Dihydroneopterin => 6-(Hydroxymethyl)-7,8-dihydropterin. 7,8-Dihydroneopterin <=> Glycolaldehyde + 6-(Hydroxymethyl)-7,8-dihydropterin (R03504, EC 4.1.2.25). Catalysed by 7,8-dihydroneopterin aldolase/epimerase/oxygenase: BVU_0005.
8. 6-(Hydroxymethyl)-7,8-dihydropterin => 6-Hydroxymethyl-7,8-dihydropterin diphosphate. ATP + 6-(Hydroxymethyl)-7,8-dihydropterin <=> AMP + 6-Hydroxymethyl-7,8-dihydropterin diphosphate (R03503, EC 2.7.6.3). Catalysed by 2-amino-4-hydroxy-6-hydroxymethyldihydropteridine diphosphokinase: BVU_1174, BVU_3329.
9. From the product of step 7: 6-(Hydroxymethyl)-7,8-dihydropterin => Dihydropteroate. 6-(Hydroxymethyl)-7,8-dihydropterin + 4-Aminobenzoate <=> Dihydropteroate + H2O (R03066, EC 2.5.1.15). Catalysed by dihydropteroate synthase: BVU_0517.
10. From the product of step 8: 6-Hydroxymethyl-7,8-dihydropterin diphosphate => Dihydropteroate. 6-Hydroxymethyl-7,8-dihydropterin diphosphate + 4-Aminobenzoate <=> Diphosphate + Dihydropteroate (R03067, EC 2.5.1.15). Catalysed by dihydropteroate synthase: BVU_0517.
11. Dihydropteroate => Dihydrofolate. ATP + Dihydropteroate + L-Glutamate <=> ADP + Orthophosphate + Dihydrofolate (R02237, EC 6.3.2.12, 6.3.2.17). Catalysed by dihydrofolate synthase / folylpolyglutamate synthase: BVU_2328.
12. Dihydrofolate <=> Tetrahydrofolate. Tetrahydrofolate + NAD+ <=> Dihydrofolate + NADH + H+ (R00936, EC 1.5.1.3). Catalysed by dihydrofolate reductase: BVU_1949. Alternatively: Tetrahydrofolate + NADP+ <=> Dihydrofolate + NADPH + H+ (R00939, EC 1.5.1.3). Catalysed by dihydrofolate reductase: BVU_1949.

## Reaction sequence 5
1. L-Glutamine => Carbamoyl phosphate. 2 ATP + L-Glutamine + HCO3- + H2O <=> 2 ADP + Orthophosphate + L-Glutamate + Carbamoyl phosphate (R00575, EC 6.3.5.5). Catalysed by carbamoyl-phosphate synthase large subunit: BVU_0410, BVU_3997, BVU_4041; carbamoyl-phosphate synthase small subunit: BVU_3998.
2. Carbamoyl phosphate => N-Carbamoyl-L-aspartate. Carbamoyl phosphate + L-Aspartate <=> Orthophosphate + N-Carbamoyl-L-aspartate (R01397, EC 2.1.3.2). Catalysed by aspartate carbamoyltransferase catalytic subunit: BVU_3337; aspartate carbamoyltransferase regulatory subunit: BVU_3338.
3. N-Carbamoyl-L-aspartate => (S)-Dihydroorotate. (S)-Dihydroorotate + H2O <=> N-Carbamoyl-L-aspartate (R01993, EC 3.5.2.3). Catalysed by dihydroorotase: BVU_2258.
4. (S)-Dihydroorotate => Orotate. (S)-Dihydroorotate + Fumarate <=> Orotate + Succinate (R01867, EC 1.3.98.1). Catalysed by dihydroorotate dehydrogenase (fumarate): BVU_3869. Alternatively: (S)-Dihydroorotate + NAD+ <=> Orotate + H+ + NADH (R01869, EC 1.3.1.14). Catalysed by dihydroorotate dehydrogenase electron transfer subunit: BVU_3310; dihydroorotate dehydrogenase (NAD+) catalytic subunit: BVU_3309.
5. Orotate + 5-Phospho-alpha-D-ribose 1-diphosphate => Orotidine 5'-phosphate. Orotidine 5'-phosphate + Diphosphate <=> Orotate + 5-Phospho-alpha-D-ribose 1-diphosphate (R01870, EC 2.4.2.10). Catalysed by orotate phosphoribosyltransferase: BVU_0860.
6. Orotidine 5'-phosphate => UMP. Orotidine 5'-phosphate <=> UMP + CO2 (R00965, EC 4.1.1.23). Catalysed by orotidine-5'-phosphate decarboxylase: BVU_0095.

## Reaction sequence 6
1. L-Aspartate => Iminoaspartate. L-Aspartate + Oxygen <=> Iminoaspartate + Hydrogen peroxide (R00481, EC 1.4.3.16). Catalysed by L-aspartate oxidase: BVU_1113. Alternatively: L-Aspartate + NAD+ <=> Iminoaspartate + NADH + H+ (R07410, EC 1.4.1.21). Catalysed by aspartate dehydrogenase: BVU_0071. Alternatively: L-Aspartate + NADP+ <=> Iminoaspartate + NADPH + H+ (R07407, EC 1.4.1.21). Catalysed by aspartate dehydrogenase: BVU_0071.
2. Iminoaspartate => Quinolinate. Quinolinate + 2 H2O + Orthophosphate <=> Iminoaspartate + Glycerone phosphate (R04292, EC 2.5.1.72). Catalysed by quinolinate synthase: BVU_1145.
3. Quinolinate => Nicotinate D-ribonucleotide. Nicotinate D-ribonucleotide + Diphosphate + CO2 <=> Quinolinate + 5-Phospho-alpha-D-ribose 1-diphosphate (R03348, EC 2.4.2.19). Catalysed by nicotinate-nucleotide pyrophosphorylase (carboxylating): BVU_2375.
4. Nicotinate D-ribonucleotide => Deamino-NAD+. ATP + Nicotinate D-ribonucleotide <=> Diphosphate + Deamino-NAD+ (R03005, EC 2.7.7.18). Catalysed by nicotinate-nucleotide adenylyltransferase: BVU_1643.
5. Deamino-NAD+ => NAD+. ATP + Deamino-NAD+ + L-Glutamine + H2O <=> AMP + Diphosphate + NAD+ + L-Glutamate (R00257, EC 6.3.5.1). Catalysed by NAD+ synthase (glutamine-hydrolysing): BVU_2365.

## Reaction sequence 7
1. UMP <=> UDP. ATP + UMP <=> ADP + UDP (R00158, EC 2.7.4.22). Catalysed by uridylate kinase: BVU_1873.
2. UDP <=> UTP. ATP + UDP <=> ADP + UTP (R00156, EC 2.7.4.6). Catalysed by nucleoside-diphosphate kinase: BVU_0470.
3. UTP => CTP. ATP + UTP + Ammonia <=> ADP + Orthophosphate + CTP (R00571, EC 6.3.4.2). Catalysed by CTP synthase: BVU_3353. Alternatively: ATP + UTP + L-Glutamine + H2O <=> ADP + Orthophosphate + CTP + L-Glutamate (R00573, EC 6.3.4.2). Catalysed by CTP synthase: BVU_3353.
4. CTP <=> CDP. ATP + CDP <=> ADP + CTP (R00570, EC 2.7.4.6). Catalysed by nucleoside-diphosphate kinase: BVU_0470.

## Reaction sequence 8
1. L-Valine <=> 3-Methyl-2-oxobutanoic acid. L-Valine + 2-Oxoglutarate <=> 3-Methyl-2-oxobutanoic acid + L-Glutamate (R01214, EC 2.6.1.42). Catalysed by branched-chain amino acid aminotransferase: BVU_0269.
2. 3-Methyl-2-oxobutanoic acid => 2-Dehydropantoate. 5,10-Methylenetetrahydrofolate + 3-Methyl-2-oxobutanoic acid + H2O <=> Tetrahydrofolate + 2-Dehydropantoate (R01226, EC 2.1.2.11). Catalysed by 3-methyl-2-oxobutanoate hydroxymethyltransferase: BVU_2746.
3. 2-Dehydropantoate => (R)-Pantoate. (R)-Pantoate + NADP+ <=> 2-Dehydropantoate + NADPH + H+ (R02472, EC 1.1.1.169). Catalysed by 2-dehydropantoate 2-reductase: BVU_1204.
4. New starting compound: L-Aspartate => beta-Alanine. L-Aspartate <=> beta-Alanine + CO2 (R00489, EC 4.1.1.11). Catalysed by aspartate 1-decarboxylase: BVU_2899.
5. (R)-Pantoate + beta-Alanine => Pantothenate. ATP + (R)-Pantoate + beta-Alanine <=> AMP + Diphosphate + Pantothenate (R02473, EC 6.3.2.1). Catalysed by pantoate--beta-alanine ligase: BVU_2898.

## Reaction sequence 9
1. Pantothenate => D-4'-Phosphopantothenate. ATP + Pantothenate <=> ADP + D-4'-Phosphopantothenate (R03018, EC 2.7.1.33). Catalysed by type III pantothenate kinase: BVU_2565; type II pantothenate kinase: BVU_3836.
2. D-4'-Phosphopantothenate => (R)-4'-Phosphopantothenoyl-L-cysteine. CTP + D-4'-Phosphopantothenate + L-Cysteine <=> CMP + Diphosphate + (R)-4'-Phosphopantothenoyl-L-cysteine (R04231, EC 6.3.2.5). Catalysed by phosphopantothenoylcysteine decarboxylase / phosphopantothenate---cysteine ligase: BVU_2892.
3. (R)-4'-Phosphopantothenoyl-L-cysteine => Pantetheine 4'-phosphate. (R)-4'-Phosphopantothenoyl-L-cysteine <=> Pantetheine 4'-phosphate + CO2 (R03269, EC 4.1.1.36). Catalysed by phosphopantothenoylcysteine decarboxylase / phosphopantothenate---cysteine ligase: BVU_2892.
4. Pantetheine 4'-phosphate => Dephospho-CoA. ATP + Pantetheine 4'-phosphate <=> Diphosphate + Dephospho-CoA (R03035, EC 2.7.7.3). Catalysed by pantetheine-phosphate adenylyltransferase: BVU_1236.
5. Dephospho-CoA => CoA. ATP + Dephospho-CoA <=> ADP + CoA (R00130, EC 2.7.1.24). Catalysed by dephospho-CoA kinase: BVU_3818.

## Reaction sequence 10
1. IMP => N6-(1,2-Dicarboxyethyl)-AMP. GTP + IMP + L-Aspartate <=> GDP + Orthophosphate + N6-(1,2-Dicarboxyethyl)-AMP (R01135, EC 6.3.4.4). Catalysed by adenylosuccinate synthase: BVU_2018.
2. N6-(1,2-Dicarboxyethyl)-AMP => AMP. N6-(1,2-Dicarboxyethyl)-AMP <=> Fumarate + AMP (R01083, EC 4.3.2.2). Catalysed by adenylosuccinate lyase: BVU_1626.
3. AMP => ADP. ATP + AMP <=> 2 ADP (R00127, EC 2.7.4.3). Catalysed by adenylate kinase: BVU_1682.
4. ADP => ATP. ATP + NDP <=> ADP + Nucleoside triphosphate (R00331, EC 2.7.4.6). Catalysed by nucleoside-diphosphate kinase: BVU_0470.

## Reaction sequence 11
1. Tetrahydrofolate => 5,10-Methylenetetrahydrofolate. 5,10-Methylenetetrahydrofolate + Glycine + H2O <=> Tetrahydrofolate + L-Serine (R00945, EC 2.1.2.1). Catalysed by glycine hydroxymethyltransferase: BVU_3341.
2. 5,10-Methylenetetrahydrofolate <=> 5,10-Methenyltetrahydrofolate. 5,10-Methylenetetrahydrofolate + NADP+ <=> 5,10-Methenyltetrahydrofolate + NADPH (R01220, EC 1.5.1.5). Catalysed by methylenetetrahydrofolate dehydrogenase (NADP+) / methenyltetrahydrofolate cyclohydrolase: BVU_2215.
3. 5,10-Methenyltetrahydrofolate <=> 10-Formyltetrahydrofolate. 5,10-Methenyltetrahydrofolate + H2O <=> 10-Formyltetrahydrofolate + H+ (R01655, EC 3.5.4.9). Catalysed by methylenetetrahydrofolate dehydrogenase (NADP+) / methenyltetrahydrofolate cyclohydrolase: BVU_2215; methenyltetrahydrofolate cyclohydrolase: BVU_0337.
4. 10-Formyltetrahydrofolate => Tetrahydrofolate. Tetrahydrofolate + Formate + ATP <=> ADP + Orthophosphate + 10-Formyltetrahydrofolate (R00943, EC 6.3.4.3). Catalysed by formate--tetrahydrofolate ligase: BVU_3016.

## Reaction sequence 12
1. Octanoyl-[acp] => [Lipoyl-carrier protein E2]-N6-octanoyl-L-lysine. Octanoyl-[acp] + Lipoyl-carrier protein E2 <=> [Lipoyl-carrier protein E2]-N6-octanoyl-L-lysine + Acyl-carrier protein (R12427, EC 2.3.1.181). Catalysed by lipoyl(octanoyl) transferase: BVU_3026.
2. [Lipoyl-carrier protein E2]-N6-octanoyl-L-lysine => Enzyme N6-(dihydrolipoyl)lysine. [Lipoyl-carrier protein E2]-N6-octanoyl-L-lysine + [Fe-S] cluster scaffold protein carrying a [4Fe-4S]2+ cluster + 2 S-Adenosyl-L-methionine + 2 Reduced [2Fe-2S] ferredoxin + 8 H+ <=> Enzyme N6-(dihydrolipoyl)lysine + [Fe-S] cluster scaffold protein + 2 Hydrogen sulfide + 4 Fe2+ + 2 L-Methionine + 2 5'-Deoxyadenosine + 2 Oxidized [2Fe-2S] ferredoxin (R12423, EC 2.8.1.8). Catalysed by lipoyl synthase: BVU_1990.
3. From the substrate of step 1: Octanoyl-[acp] => [Glycine cleavage system H]-N6-octanoyl-L-lysine. Octanoyl-[acp] + Glycine cleavage system H <=> [Glycine cleavage system H]-N6-octanoyl-L-lysine + Acyl-carrier protein (R12428, EC 2.3.1.181). Catalysed by lipoyl(octanoyl) transferase: BVU_3026.
4. [Glycine cleavage system H]-N6-octanoyl-L-lysine => Dihydrolipoylprotein. [Glycine cleavage system H]-N6-octanoyl-L-lysine + [Fe-S] cluster scaffold protein carrying a [4Fe-4S]2+ cluster + 2 S-Adenosyl-L-methionine + 2 Reduced [2Fe-2S] ferredoxin + 8 H+ <=> Dihydrolipoylprotein + [Fe-S] cluster scaffold protein + 2 Hydrogen sulfide + 4 Fe2+ + 2 L-Methionine + 2 5'-Deoxyadenosine + 2 Oxidized [2Fe-2S] ferredoxin (R12424, EC 2.8.1.8). Catalysed by lipoyl synthase: BVU_1990.

## Reaction sequence 13 (genes listed for only part of it)
1. Sulfur-carrier protein => Adenylyl-[sulfur-carrier protein]. Reaction R07459. No gene is listed for this step.
2. Adenylyl-[sulfur-carrier protein] => Thiocarboxy-[sulfur-carrier protein]. Reaction R07461. No gene is listed for this step.
3. New starting compound: L-Tyrosine => Iminoglycine. L-Tyrosine + S-Adenosyl-L-methionine + Reduced acceptor <=> Iminoglycine + 4-Cresol + 5'-Deoxyadenosine + L-Methionine + Acceptor (R10246, EC 4.1.99.19). Catalysed by 2-iminoacetate synthase: BVU_0349, BVU_3546.
4. 1-Deoxy-D-xylulose 5-phosphate + Iminoglycine + Thiocarboxy-[sulfur-carrier protein] => 2-[(2R,5Z)-2-Carboxy-4-methylthiazol-5(2H)-ylidene]ethyl phosphate. 1-Deoxy-D-xylulose 5-phosphate + Iminoglycine + Thiocarboxy-[sulfur-carrier protein] <=> 2-[(2R,5Z)-2-Carboxy-4-methylthiazol-5(2H)-ylidene]ethyl phosphate + Sulfur-carrier protein + 2 H2O (R10247, EC 2.8.1.10). Catalysed by thiazole synthase: BVU_3542.
5. 2-[(2R,5Z)-2-Carboxy-4-methylthiazol-5(2H)-ylidene]ethyl phosphate => 2-(2-Carboxy-4-methylthiazol-5-yl)ethyl phosphate. Reaction R09977. No gene is listed for this step.
6. New starting compound: Aminoimidazole ribotide => 4-Amino-2-methyl-5-(phosphooxymethyl)pyrimidine. Aminoimidazole ribotide + S-Adenosyl-L-methionine <=> 4-Amino-2-methyl-5-(phosphooxymethyl)pyrimidine + 5'-Deoxyadenosine + L-Methionine + Formate + CO (R03472, EC 4.1.99.17). Catalysed by phosphomethylpyrimidine synthase: BVU_3543.
7. 4-Amino-2-methyl-5-(phosphooxymethyl)pyrimidine => 4-Amino-5-hydroxymethyl-2-methylpyrimidine diphosphate. ATP + 4-Amino-2-methyl-5-(phosphooxymethyl)pyrimidine <=> ADP + 4-Amino-5-hydroxymethyl-2-methylpyrimidine diphosphate (R04509, EC 2.7.4.7). Catalysed by hydroxymethylpyrimidine/phosphomethylpyrimidine kinase: BVU_3988.
8. 4-Amino-5-hydroxymethyl-2-methylpyrimidine diphosphate + 2-(2-Carboxy-4-methylthiazol-5-yl)ethyl phosphate => Thiamin monophosphate. 4-Amino-5-hydroxymethyl-2-methylpyrimidine diphosphate + 2-(2-Carboxy-4-methylthiazol-5-yl)ethyl phosphate <=> Thiamin monophosphate + Diphosphate + CO2 (R10712, EC 2.5.1.3). Catalysed by thiamine-phosphate pyrophosphorylase: BVU_3541, BVU_3550.
9. Thiamin monophosphate => Thiamin diphosphate. ATP + Thiamin monophosphate <=> ADP + Thiamin diphosphate (R00617, EC 2.7.4.16). Catalysed by thiamine-monophosphate kinase: BVU_1601.

## Reaction sequence 14 (genes listed for only part of it)
1. Chorismate <=> Isochorismate. Reaction R01717. No gene is listed for this step.
2. Isochorismate => 2-Succinyl-5-enolpyruvyl-6-hydroxy-3-cyclohexene-1-carboxylate. Isochorismate + 2-Oxoglutarate <=> 2-Succinyl-5-enolpyruvyl-6-hydroxy-3-cyclohexene-1-carboxylate + CO2 (R08165, EC 2.2.1.9). Catalysed by 2-succinyl-5-enolpyruvyl-6-hydroxy-3-cyclohexene-1-carboxylate synthase: BVU_2418.
3. 2-Succinyl-5-enolpyruvyl-6-hydroxy-3-cyclohexene-1-carboxylate => (1R,6R)-6-Hydroxy-2-succinylcyclohexa-2,4-diene-1-carboxylate. Reaction R08166. No gene is listed for this step.
4. (1R,6R)-6-Hydroxy-2-succinylcyclohexa-2,4-diene-1-carboxylate => 2-Succinylbenzoate. 2-Succinylbenzoate + H2O <=> (1R,6R)-6-Hydroxy-2-succinylcyclohexa-2,4-diene-1-carboxylate (R04031, EC 4.2.1.113). Catalysed by o-succinylbenzoate synthase: BVU_2416.
5. 2-Succinylbenzoate => 2-Succinylbenzoyl-CoA. ATP + 2-Succinylbenzoate + CoA <=> AMP + Diphosphate + 2-Succinylbenzoyl-CoA (R04030, EC 6.2.1.26). Catalysed by o-succinylbenzoate---CoA ligase: BVU_2415.
6. 2-Succinylbenzoyl-CoA => 1,4-Dihydroxy-2-naphthoyl-CoA. 2-Succinylbenzoyl-CoA <=> 1,4-Dihydroxy-2-naphthoyl-CoA + H2O (R07263, EC 4.1.3.36). Catalysed by naphthoate synthase: BVU_2417.
7. 1,4-Dihydroxy-2-naphthoyl-CoA => 1,4-Dihydroxy-2-naphthoate. Reaction R07262. No gene is listed for this step.
8. 1,4-Dihydroxy-2-naphthoate + all-trans-Polyprenyl diphosphate => Demethylmenaquinol. all-trans-Polyprenyl diphosphate + 1,4-Dihydroxy-2-naphthoate <=> Demethylmenaquinol + Diphosphate + CO2 (R10757, EC 2.5.1.74). Catalysed by 1,4-dihydroxy-2-naphthoate polyprenyltransferase: BVU_1640.
9. Demethylmenaquinol => Menaquinol. Demethylmenaquinol + S-Adenosyl-L-methionine <=> Menaquinol + S-Adenosyl-L-homocysteine (R09736, EC 2.1.1.163). Catalysed by demethylmenaquinone methyltransferase / 2-methoxy-6-polyprenyl-1,4-benzoquinol methylase: BVU_2542.

## Reaction sequence 15 (genes listed for only part of it)
1. Pimeloyl-[acyl-carrier protein] => 8-Amino-7-oxononanoate. Pimeloyl-[acyl-carrier protein] + L-Alanine <=> 8-Amino-7-oxononanoate + Acyl-carrier protein + CO2 (R10124, EC 2.3.1.47). Catalysed by 8-amino-7-oxononanoate synthase: BVU_2780.
2. New starting compound: Pimeloyl-CoA => 8-Amino-7-oxononanoate. Pimeloyl-CoA + L-Alanine <=> 8-Amino-7-oxononanoate + CoA + CO2 (R03210, EC 2.3.1.47). Catalysed by 8-amino-7-oxononanoate synthase: BVU_2780.
3. 8-Amino-7-oxononanoate => 7,8-Diaminononanoate. Reaction R03231. No gene is listed for this step.
4. 7,8-Diaminononanoate => Dethiobiotin. ATP + 7,8-Diaminononanoate + CO2 <=> ADP + Orthophosphate + Dethiobiotin (R03182, EC 6.3.3.3). Catalysed by dethiobiotin synthetase: BVU_2783.
5. Dethiobiotin => Biotin. Dethiobiotin + Sulfur donor + 2 S-Adenosyl-L-methionine + 2 e- + 2 H+ <=> Biotin + 2 L-Methionine + 2 5'-Deoxyadenosine (R01078, EC 2.8.1.6). Catalysed by biotin synthase: BVU_0348.

## Further reactions
* Sirohydrochlorin => Cobalt-sirohydrochlorin. Sirohydrochlorin + Cobalt ion <=> Cobalt-sirohydrochlorin + 2 H+ (R05807, EC 4.99.1.3). Catalysed by sirohydrochlorin cobaltochelatase: BVU_3107.
* Cobalt-sirohydrochlorin => Cobalt-factor III. Cobalt-sirohydrochlorin + S-Adenosyl-L-methionine <=> Cobalt-factor III + S-Adenosyl-L-homocysteine (R05808, EC 2.1.1.151). Catalysed by precorrin-2/cobalt-factor-2 C20-methyltransferase: BVU_3076.
* Cobalt-precorrin 5B => Cobalt-precorrin 6. Cobalt-precorrin 5B + S-Adenosyl-L-methionine <=> Cobalt-precorrin 6 + S-Adenosyl-L-homocysteine (R07773, EC 2.1.1.195). Catalysed by cobalt-precorrin-5B (C1)-methyltransferase: BVU_3080.
* Cobalt-dihydro-precorrin 6 => Cobalt-precorrin 7. Cobalt-dihydro-precorrin 6 + S-Adenosyl-L-methionine <=> Cobalt-precorrin 7 + S-Adenosyl-L-homocysteine + CO2 (R07774, EC 2.1.1.196). Catalysed by precorrin-6B C5,15-methyltransferase / cobalt-precorrin-6B C5,C15-methyltransferase: BVU_3082.
* Cobalt-precorrin 7 => Cobalt-precorrin 8. Cobalt-precorrin 7 + S-Adenosyl-L-methionine <=> Cobalt-precorrin 8 + S-Adenosyl-L-homocysteine (R07775, EC 2.1.1.289). Catalysed by precorrin-6B C5,15-methyltransferase / cobalt-precorrin-6B C5,C15-methyltransferase: BVU_3082.
* Cobyrinate => Cob(II)yrinate a,c diamide. Cobyrinate + 2 L-Glutamine + 2 ATP + 2 H2O <=> Cob(II)yrinate a,c diamide + 2 L-Glutamate + 2 ADP + 2 Orthophosphate (R05815, EC 6.3.5.11). Catalysed by cobyrinic acid a,c-diamide synthase: BVU_3113.
* Precorrin 2 => Precorrin 3A. S-Adenosyl-L-methionine + Precorrin 2 <=> S-Adenosyl-L-homocysteine + Precorrin 3A + H+ (R03948, EC 2.1.1.130). Catalysed by precorrin-2/cobalt-factor-2 C20-methyltransferase: BVU_3076.
* Precorrin 6Y => Precorrin 8X. 2 S-Adenosyl-L-methionine + Precorrin 6Y <=> 2 S-Adenosyl-L-homocysteine + Precorrin 8X + CO2 (R05149, EC 2.1.1.132). Catalysed by precorrin-6B C5,15-methyltransferase / cobalt-precorrin-6B C5,C15-methyltransferase: BVU_3082.
* Hydrogenobyrinate => Hydrogenobyrinate a,c diamide. Hydrogenobyrinate + 2 L-Glutamine + 2 ATP + 2 H2O <=> Hydrogenobyrinate a,c diamide + 2 Orthophosphate + 2 L-Glutamate + 2 ADP (R05224, EC 6.3.5.9). Catalysed by cobyrinic acid a,c-diamide synthase: BVU_3113.
* Hydrogenobyrinate a,c diamide => Cob(II)yrinate a,c diamide. Hydrogenobyrinate a,c diamide + Cobalt ion + ATP + H2O <=> Cob(II)yrinate a,c diamide + Orthophosphate + ADP + H+ (R05227, EC 6.6.1.2). Catalysed by cobaltochelatase CobN: BVU_2194.
* L-Glutamate => L-Glutamyl-tRNA(Glu). tRNA(Glu) + L-Glutamate + ATP <=> L-Glutamyl-tRNA(Glu) + Diphosphate + AMP (R05578, EC 6.1.1.17). Catalysed by glutamyl-tRNA synthetase: BVU_1475.
* Hydroxymethylbilane => Uroporphyrinogen III. Hydroxymethylbilane <=> Uroporphyrinogen III + H2O (R03165, EC 4.2.1.75). Catalysed by uroporphyrinogen-III synthase: BVU_1187.
* Uroporphyrinogen III => Coproporphyrinogen III. Uroporphyrinogen III <=> Coproporphyrinogen III + 4 CO2 (R03197, EC 4.1.1.37). Catalysed by uroporphyrinogen decarboxylase: BVU_2927.
* 2-Methoxy-6-all-trans-polyprenyl-1,4-benzoquinol => 5-Methoxy-2-methyl-3-(all-trans-polyprenyl)benzene-1,4-diol. S-Adenosyl-L-methionine + 2-Methoxy-6-all-trans-polyprenyl-1,4-benzoquinol <=> S-Adenosyl-L-homocysteine + 5-Methoxy-2-methyl-3-(all-trans-polyprenyl)benzene-1,4-diol (R09737, EC 2.1.1.201). Catalysed by demethylmenaquinone methyltransferase / 2-methoxy-6-polyprenyl-1,4-benzoquinol methylase: BVU_2542.
* D-Fructose 6-phosphate => D-Mannose 6-phosphate. D-Mannose 6-phosphate <=> D-Fructose 6-phosphate (R00772, EC 5.3.1.8). Catalysed by mannose-6-phosphate isomerase: BVU_1703.
* UDP-glucose => UDP-glucuronate. UDP-glucose + H2O + 2 NAD+ <=> UDP-glucuronate + 2 NADH + 2 H+ (R00286, EC 1.1.1.22). Catalysed by UDPglucose 6-dehydrogenase: BVU_3154.
* 4-Phospho-D-erythronate <=> 2-Oxo-3-hydroxy-4-phosphobutanoate. 4-Phospho-D-erythronate + NAD+ <=> 2-Oxo-3-hydroxy-4-phosphobutanoate + NADH + H+ (R04210, EC 1.1.1.290). Catalysed by erythronate-4-phosphate dehydrogenase: BVU_1060.
* 2-Oxo-3-hydroxy-4-phosphobutanoate <=> O-Phospho-4-hydroxy-L-threonine. O-Phospho-4-hydroxy-L-threonine + 2-Oxoglutarate <=> 2-Oxo-3-hydroxy-4-phosphobutanoate + L-Glutamate (R05085, EC 2.6.1.52). Catalysed by phosphoserine aminotransferase: BVU_3241.
* 3-Amino-2-oxopropyl phosphate => Pyridoxine phosphate. 3-Amino-2-oxopropyl phosphate + 1-Deoxy-D-xylulose 5-phosphate <=> Pyridoxine phosphate + Orthophosphate + 2 H2O (R05838, EC 2.6.99.2). Catalysed by pyridoxine 5-phosphate synthase: BVU_0477.
* Thiamin monophosphate => Thiamine. Thiamin monophosphate + H2O <=> Thiamine + Orthophosphate (R02135, EC 3.1.3.1). Catalysed by alkaline phosphatase: BVU_1493.
* Thiamine => Thiamin diphosphate. ATP + Thiamine <=> AMP + Thiamin diphosphate (R00619, EC 2.7.6.2). Catalysed by thiamine pyrophosphokinase: BVU_3636.
* 8-Amino-7-(carboxyamino)nonanoate => Dethiobiotin. 8-Amino-7-(carboxyamino)nonanoate + ATP <=> Dethiobiotin + ADP + Orthophosphate (R12934, EC 6.3.3.3). Catalysed by dethiobiotin synthetase: BVU_2783.
* Chorismate => 4-Amino-4-deoxychorismate. Chorismate + L-Glutamine <=> 4-Amino-4-deoxychorismate + L-Glutamate (R01716, EC 2.6.1.85). Catalysed by para-aminobenzoate synthetase component I: BVU_2233.
* 4-Amino-4-deoxychorismate => 4-Aminobenzoate. 4-Amino-4-deoxychorismate <=> 4-Aminobenzoate + Pyruvate (R05553, EC 4.1.3.38). Catalysed by 4-amino-4-deoxychorismate lyase: BVU_2234.
* GTP => 7,8-Dihydroneopterin 3'-triphosphate. GTP + H2O <=> 7,8-Dihydroneopterin 3'-triphosphate + Formate (R00424, EC 3.5.4.16). Catalysed by GTP cyclohydrolase IA: BVU_0464.
* 7,8-Dihydroneopterin 3'-triphosphate => 6-Pyruvoyltetrahydropterin. 7,8-Dihydroneopterin 3'-triphosphate <=> 6-Pyruvoyltetrahydropterin + Triphosphate (R04286, EC 4.2.3.12). Catalysed by 6-pyruvoyltetrahydropterin/6-carboxytetrahydropterin synthase: BVU_2082.
* 4-Methyl-5-(2-phosphooxyethyl)thiazole + 4-Amino-5-hydroxymethyl-2-methylpyrimidine diphosphate => Thiamin monophosphate. 4-Amino-5-hydroxymethyl-2-methylpyrimidine diphosphate + 4-Methyl-5-(2-phosphooxyethyl)thiazole <=> Diphosphate + Thiamin monophosphate (R03223, EC 2.5.1.3). Catalysed by thiamine-phosphate pyrophosphorylase: BVU_3541, BVU_3550.
* NAD+ => NADP+. ATP + NAD+ <=> ADP + NADP+ (R00104, EC 2.7.1.23). Catalysed by NAD+ kinase: BVU_0478.
* Dihydrofolate <=> Folate. Dihydrofolate + NAD+ <=> Folate + NADH + H+ (R02235, EC 1.5.1.3). Catalysed by dihydrofolate reductase: BVU_1949.
* Folate => Tetrahydrofolate. Tetrahydrofolate + 2 NAD+ <=> Folate + 2 NADH + 2 H+ (R00937, EC 1.5.1.3). Catalysed by dihydrofolate reductase: BVU_1949.
* Tetrahydrofolate <=> THF-L-glutamate. ATP + Tetrahydrofolate + L-Glutamate <=> ADP + Orthophosphate + THF-L-glutamate (R00942, EC 6.3.2.17). Catalysed by dihydrofolate synthase / folylpolyglutamate synthase: BVU_2328.
* Folate => Tetrahydrofolate. Tetrahydrofolate + 2 NADP+ <=> Folate + 2 NADPH + 2 H+ (R00940, EC 1.5.1.3). Catalysed by dihydrofolate reductase: BVU_1949.
* Dihydrofolate <=> Folate. Dihydrofolate + NADP+ <=> Folate + NADPH + H+ (R02236, EC 1.5.1.3). Catalysed by dihydrofolate reductase: BVU_1949.
* UDP-glucuronate <=> UDP-D-galacturonate (R01385, EC 5.1.3.6). Catalysed by UDP-glucuronate 4-epimerase: BVU_2838.
* 4-Amino-5-hydroxymethyl-2-methylpyrimidine => 4-Amino-2-methyl-5-(phosphooxymethyl)pyrimidine. ATP + 4-Amino-5-hydroxymethyl-2-methylpyrimidine <=> ADP + 4-Amino-2-methyl-5-(phosphooxymethyl)pyrimidine (R03471, EC 2.7.1.49). Catalysed by hydroxymethylpyrimidine/phosphomethylpyrimidine kinase: BVU_3988.
* Enzyme N6-(dihydrolipoyl)lysine <=> Enzyme N6-(lipoyl)lysine. Enzyme N6-(dihydrolipoyl)lysine + NAD+ <=> Enzyme N6-(lipoyl)lysine + NADH + H+ (R07618, EC 1.8.1.4). Catalysed by dihydrolipoyl dehydrogenase: BVU_1109.
* Pyridoxal <=> Pyridoxal phosphate. ATP + Pyridoxal <=> ADP + Pyridoxal phosphate (R00174, EC 2.7.1.35). Catalysed by pyridoxine kinase: BVU_0872.
* L-Methionine => S-Adenosyl-L-methionine. Orthophosphate + Diphosphate + S-Adenosyl-L-methionine <=> ATP + L-Methionine + H2O (R00177, EC 2.5.1.6). Catalysed by S-adenosylmethionine synthetase: BVU_1184.
* Cob(I)alamin => Cobamide coenzyme. ATP + Cob(I)alamin <=> Triphosphate + Cobamide coenzyme (R01492, EC 2.5.1.17). Catalysed by cob(I)alamin adenosyltransferase: BVU_1468, BVU_3114.
* Pyridoxine <=> Pyridoxine phosphate. ATP + Pyridoxine <=> ADP + Pyridoxine phosphate (R01909, EC 2.7.1.35). Catalysed by pyridoxine kinase: BVU_0872.
* 7,8-Dihydrobiopterin => Tetrahydrobiopterin. Tetrahydrobiopterin + NADP+ <=> 7,8-Dihydrobiopterin + NADPH + H+ (R11765, EC 1.5.1.3). Catalysed by dihydrofolate reductase: BVU_1949.
* THF-polyglutamate <=> THF-polyglutamate. ATP + THF-polyglutamate(n) + L-Glutamate <=> ADP + Orthophosphate + THF-polyglutamate(n+1) (R04241, EC 6.3.2.17). Catalysed by dihydrofolate synthase / folylpolyglutamate synthase: BVU_2328.

Name of this pathway: Biosynthesis of cofactors - Phocaeicola vulgatus
KEGG pathway bvu01240
Class: Pathway map

## Modules complete in this genome
* Riboflavin biosynthesis, plants and bacteria, GTP => riboflavin/FMN/FAD (M00125)
* Tetrahydrofolate biosynthesis, GTP => THF (M00126)
* Adenine ribonucleotide biosynthesis, IMP => ADP,ATP (M00049)
* De novo pyrimidine biosynthesis, glutamine (+ PRPP) => UMP (M00051)
* Pyrimidine ribonucleotide biosynthesis, UMP => UDP/UTP,CDP/CTP (M00052)
* C1-unit interconversion, prokaryotes (M00140)
* NAD biosynthesis, aspartate => quinolinate => NAD (M00115)
* Pantothenate biosynthesis, valine/L-aspartate => pantothenate (M00119)
* Coenzyme A biosynthesis, pantothenate => CoA (M00120)
* Cobalamin biosynthesis, cobyrinate a,c-diamide => cobalamin (M00122)
* Pimeloyl-ACP biosynthesis, BioC-BioH pathway, malonyl-ACP => pimeloyl-ACP (M00572)
* Lipoic acid biosynthesis, plants and bacteria, octanoyl-ACP => dihydrolipoyl-E2/H (M00881)
